A KEGG organism pathway
Organism: Brucella melitensis M28 (Prokaryotes > Bacteria > Alphaproteobacteria > Brucella)
The steps and any description are KEGG's general ones. This genome's genes are matched to them by orthology.
Only part of this genome's gene assignments is listed here.

Reaction sequence 1:
(1) L-Serine <=> O-Acetyl-L-serine. L-Serine + Acetyl-CoA <=> O-Acetyl-L-serine + CoA (R00586, EC 2.3.1.30). Catalysed by serine O-acetyltransferase: cysE (BM28_A1272).
(2) O-Acetyl-L-serine + Hydrogen sulfide => L-Cysteine. O-Acetyl-L-serine + Hydrogen sulfide <=> L-Cysteine + Acetate (R00897, EC 2.5.1.47). Catalysed by cysteine synthase: BM28_A1063.

Reaction sequence 2 (genes listed for only part of it):
(1) L-Methionine => S-Adenosyl-L-methionine. Orthophosphate + Diphosphate + S-Adenosyl-L-methionine <=> ATP + L-Methionine + H2O (R00177, EC 2.5.1.6). Catalysed by S-adenosylmethionine synthetase: metK (BM28_A2147).
(2) S-Adenosyl-L-methionine => S-Adenosyl-L-homocysteine. Reaction R04858.
(3) S-Adenosyl-L-homocysteine => L-Homocysteine. S-Adenosyl-L-homocysteine + H2O <=> Adenosine + L-Homocysteine (R00192, EC 3.13.2.1). Catalysed by adenosylhomocysteinase: ahcY (BM28_A2083).
(4) L-Serine + L-Homocysteine => L-Cystathionine. Reaction R01290.

Further reactions:
* 5'-Methylthioadenosine => 5-Methylthio-D-ribose. 5'-Methylthioadenosine + H2O <=> Adenine + 5-Methylthio-D-ribose (R01401, EC 3.2.2.9). Catalysed by adenosylhomocysteine nucleosidase: BM28_B0351.
* 5'-Methylthioadenosine => S-Methyl-5-thio-D-ribose 1-phosphate. 5'-Methylthioadenosine + Orthophosphate <=> Adenine + S-Methyl-5-thio-D-ribose 1-phosphate (R01402, EC 2.4.2.28). Catalysed by purine-nucleoside/S-methyl-5'-thioadenosine phosphorylase / adenosine deaminase: BM28_A1537.
* L-Homoserine <=> O-Succinyl-L-homoserine. Succinyl-CoA + L-Homoserine <=> CoA + O-Succinyl-L-homoserine (R01777, EC 2.3.1.46). Catalysed by homoserine O-succinyltransferase/O-acetyltransferase: metA (BM28_B0463).
* L-Homocysteine => L-Methionine. 5-Methyltetrahydrofolate + L-Homocysteine <=> Tetrahydrofolate + L-Methionine (R00946, EC 2.1.1.13). Catalysed by 5-methyltetrahydrofolate--homocysteine methyltransferase: metH (BM28_A0201).
* S-Adenosyl-L-homocysteine => S-Ribosyl-L-homocysteine. S-Adenosyl-L-homocysteine + H2O <=> S-Ribosyl-L-homocysteine + Adenine (R00194, EC 3.2.2.9). Catalysed by adenosylhomocysteine nucleosidase: BM28_B0351.
* L-Homoserine => O-Acetyl-L-homoserine. Acetyl-CoA + L-Homoserine <=> CoA + O-Acetyl-L-homoserine (R01776, EC 2.3.1.31). Catalysed by homoserine O-succinyltransferase/O-acetyltransferase: metA.
* 2-Oxobutanoate <=> (S)-2-Aminobutanoate. (S)-2-Aminobutanoate + 2-Oxoglutarate <=> 2-Oxobutanoate + L-Glutamate (R10991, EC 2.6.1.42). Catalysed by branched-chain amino acid aminotransferase: BM28_B0637.
* O-Succinyl-L-homoserine => L-Homocysteine. O-Succinyl-L-homoserine + Hydrogen sulfide <=> L-Homocysteine + Succinate (R01288, EC 2.5.1.-). Catalysed by O-succinylhomoserine sulfhydrylase: BM28_A0336.
* 3-Sulfino-L-alanine => 3-Sulfinylpyruvate. 3-Sulfino-L-alanine + 2-Oxoglutarate <=> 3-Sulfinylpyruvate + L-Glutamate (R02619, EC 2.6.1.1). Catalysed by aspartate aminotransferase: BM28_A1503.
* Mercaptopyruvate => Pyruvate. Mercaptopyruvate + Thioredoxin <=> Hydrogen sulfide + Pyruvate + Thioredoxin disulfide (R03105, EC 2.8.1.2). Catalysed by thiosulfate/3-mercaptopyruvate sulfurtransferase: BM28_A1065.
* L-Cysteine <=> Mercaptopyruvate. L-Cysteine + 2-Oxoglutarate <=> Mercaptopyruvate + Glutamate (R00896, EC 2.6.1.1). Catalysed by aspartate aminotransferase: BM28_A1503.
* L-Cysteate <=> 3-Sulfopyruvate. L-Cysteate + 2-Oxoglutarate <=> 3-Sulfopyruvate + L-Glutamate (R02433, EC 2.6.1.1). Catalysed by aspartate aminotransferase: BM28_A1503.
* L-Serine => Dehydroalanine. L-Serine <=> Dehydroalanine + H2O (R00590, EC 4.3.1.17). Catalysed by L-serine dehydratase: sdaA (BM28_A1182).
* O-Phospho-L-serine <=> 3-Phosphonooxypyruvate. O-Phospho-L-serine + 2-Oxoglutarate <=> 3-Phosphonooxypyruvate + L-Glutamate (R04173, EC 2.6.1.52). Catalysed by phosphoserine aminotransferase: serC (BM28_A1689).
* 3-Phosphonooxypyruvate <=> 3-Phospho-D-glycerate. 3-Phospho-D-glycerate + NAD+ <=> 3-Phosphonooxypyruvate + NADH + H+ (R01513, EC 1.1.1.95). Catalysed by D-3-phosphoglycerate dehydrogenase / 2-oxoglutarate reductase: BM28_A1687, BM28_B0431.
* O-Phospho-L-serine => L-Cysteine. O-Phospho-L-serine + Hydrogen sulfide <=> L-Cysteine + Orthophosphate (R07274, EC 2.5.1.47). Catalysed by cysteine synthase: BM28_A1063.
* (2R)-3-Sulfolactate <=> 3-Sulfopyruvate. (2R)-3-Sulfolactate + NAD+ <=> 3-Sulfopyruvate + NADH + H+ (R07136, EC 1.1.1.37). Catalysed by malate dehydrogenase: BM28_A1918.

This pathway is Cysteine and methionine metabolism - Brucella melitensis M28.
KEGG pathway bmz00270
Class: Metabolism > Amino acid metabolism

Modules complete in this genome:
* Cysteine biosynthesis, serine => cysteine (M00021)
